A KEGG organism pathway
Organism: Gallibacterium salpingitidis (Prokaryotes > Bacteria > other Gammaproteobacteria > Gallibacterium) (part 2 of 2)
Genes are placed on KEGG's reference pathway by orthology. The organism may not use every step.

Further reactions
  (Z)-But-2-ene-1,2,3-tricarboxylate <=> (2S,3R)-3-Hydroxybutane-1,2,3-tricarboxylate. (2S,3R)-3-Hydroxybutane-1,2,3-tricarboxylate <=> (Z)-But-2-ene-1,2,3-tricarboxylate + H2O (R04425, EC 4.2.1.99). Catalysed by aconitate hydratase 2 / 2-methylisocitrate dehydratase: acnB.
  Nitric oxide <=> Nitrous oxide. 2 Nitric oxide + 2 Ferrocytochrome c + 2 H+ <=> Nitrous oxide + 2 Ferricytochrome c + H2O (R00294, EC 1.7.2.5). Catalysed by nitric oxide reductase subunit B: NYR30_00530.
  Glycolate <=> Glyoxylate. Glycolate + NADP+ <=> Glyoxylate + NADPH + H+ (R00465, EC 1.1.1.79). Catalysed by glyoxylate/hydroxypyruvate/2-ketogluconate reductase: NYR30_10170.
  Glycolate <=> Glyoxylate. Glycolate + NAD+ <=> Glyoxylate + NADH + H+ (R00717, EC 1.1.1.29). Catalysed by glycerate dehydrogenase: NYR30_05895.
  Pyruvate <=> Phosphoenolpyruvate. ATP + Pyruvate <=> ADP + Phosphoenolpyruvate (R00200, EC 2.7.1.40). Catalysed by pyruvate kinase: pyk (NYR30_05240).
  Pyruvate <=> Acetyl-CoA. Pyruvate + CoA + NAD+ <=> Acetyl-CoA + CO2 + NADH + H+ (R00209, EC 1.2.1.104). Catalysed by pyruvate dehydrogenase E1 component: aceE (NYR30_03825); dihydrolipoyl dehydrogenase: lpdA (NYR30_03835); pyruvate dehydrogenase E2 component (dihydrolipoyllysine-residue acetyltransferase): aceF (NYR30_03830).
  Pyruvate <=> Acetyl-CoA. Acetyl-CoA + Formate <=> CoA + Pyruvate (R00212, EC 2.3.1.54). Catalysed by formate C-acetyltransferase: pflB (NYR30_09600).
  Pyruvate + Succinate semialdehyde <=> 2,4-Dihydroxyhept-2-enedioate. Succinate semialdehyde + Pyruvate <=> 2,4-Dihydroxyhept-2-enedioate (R01647, EC 4.1.2.52). Catalysed by 4-hydroxy-2-oxoheptanedioate aldolase: hpaI (NYR30_10250).
  Succinate semialdehyde <=> Succinate. Succinate semialdehyde + NAD+ + H2O <=> Succinate + NADH + H+ (R00713, EC 1.2.1.16). Catalysed by succinate-semialdehyde dehydrogenase / glutarate-semialdehyde dehydrogenase: NYR30_10255.
  Succinate semialdehyde <=> Succinate. Succinate semialdehyde + NADP+ + H2O <=> Succinate + NADPH + H+ (R00714, EC 1.2.1.16, 1.2.1.79). Catalysed by succinate-semialdehyde dehydrogenase / glutarate-semialdehyde dehydrogenase: NYR30_10255.
  L-Glutamate <=> L-Glutamine. 2 L-Glutamate + NADP+ <=> L-Glutamine + 2-Oxoglutarate + NADPH + H+ (R00114, EC 1.4.1.13). Catalysed by glutamate synthase (NADPH) large chain: gltB; glutamate synthase (NADPH) small chain: NYR30_08885.
  2-Oxoglutarate <=> Succinyl-CoA. 2-Oxoglutarate + CoA + NAD+ <=> Succinyl-CoA + CO2 + NADH + H+ (R08549, EC 1.2.1.105). Catalysed by 2-oxoglutarate dehydrogenase E1 component: sucA (NYR30_03435); dihydrolipoyl dehydrogenase: lpdA; 2-oxoglutarate dehydrogenase E2 component (dihydrolipoamide succinyltransferase): odhB (NYR30_03440).
  L-Glutamate <=> L-Glutamyl-tRNA(Glu). tRNA(Glu) + L-Glutamate + ATP <=> L-Glutamyl-tRNA(Glu) + Diphosphate + AMP (R05578, EC 6.1.1.17). Catalysed by glutamyl-tRNA synthetase: gltX (NYR30_12825).
  L-Glutamyl-tRNA(Glu) <=> (S)-4-Amino-5-oxopentanoate. L-Glutamyl-tRNA(Glu) + NADPH + H+ <=> (S)-4-Amino-5-oxopentanoate + tRNA(Glu) + NADP+ (R04109, EC 1.2.1.70). Catalysed by glutamyl-tRNA reductase: hemA (NYR30_02935).
  (S)-4-Amino-5-oxopentanoate <=> 5-Aminolevulinate. 5-Aminolevulinate <=> (S)-4-Amino-5-oxopentanoate (R02272, EC 5.4.3.8). Catalysed by glutamate-1-semialdehyde 2,1-aminomutase: hemL (NYR30_08870).
  5-Aminolevulinate <=> Porphobilinogen. 2 5-Aminolevulinate <=> Porphobilinogen + 2 H2O (R00036, EC 4.2.1.24). Catalysed by porphobilinogen synthase: hemB (NYR30_03125).
  Porphobilinogen <=> Hydroxymethylbilane. 4 Porphobilinogen + H2O <=> Hydroxymethylbilane + 4 Ammonia (R00084, EC 2.5.1.61). Catalysed by hydroxymethylbilane synthase: hemC (NYR30_04815).
  Hydroxymethylbilane <=> Uroporphyrinogen III. Hydroxymethylbilane <=> Uroporphyrinogen III + H2O (R03165, EC 4.2.1.75). Catalysed by uroporphyrinogen-III synthase: NYR30_04820.
  Uroporphyrinogen III <=> Precorrin 2. 2 S-Adenosyl-L-methionine + Uroporphyrinogen III <=> 2 S-Adenosyl-L-homocysteine + Precorrin 2 (R03194, EC 2.1.1.107). Catalysed by uroporphyrin-III C-methyltransferase / precorrin-2 dehydrogenase / sirohydrochlorin ferrochelatase: cysG (NYR30_12555); uroporphyrin-III C-methyltransferase: NYR30_04825.
  Precorrin 2 <=> Sirohydrochlorin. Precorrin 2 + NAD+ <=> Sirohydrochlorin + NADH + H+ (R03947, EC 1.3.1.76). Catalysed by uroporphyrin-III C-methyltransferase / precorrin-2 dehydrogenase / sirohydrochlorin ferrochelatase: cysG.
  3-Phospho-D-glycerate <=> 3-Phosphonooxypyruvate. 3-Phospho-D-glycerate + NAD+ <=> 3-Phosphonooxypyruvate + NADH + H+ (R01513, EC 1.1.1.95). Catalysed by D-3-phosphoglycerate dehydrogenase / 2-oxoglutarate reductase: serA (NYR30_12905).
  Glycerone phosphate <=> Methylglyoxal. Glycerone phosphate <=> Methylglyoxal + Orthophosphate (R01016, EC 4.2.3.3). Catalysed by methylglyoxal synthase: NYR30_07010.
  D-Ribose 5-phosphate <=> 5-Phospho-alpha-D-ribose 1-diphosphate. ATP + D-Ribose 5-phosphate <=> AMP + 5-Phospho-alpha-D-ribose 1-diphosphate (R01049, EC 2.7.6.1). Catalysed by ribose-phosphate pyrophosphokinase: NYR30_05975.
  L-Serine <=> O-Acetyl-L-serine. L-Serine + Acetyl-CoA <=> O-Acetyl-L-serine + CoA (R00586, EC 2.3.1.30). Catalysed by serine O-acetyltransferase: cysE (NYR30_11260).
  Hydrogen sulfide + O-Acetyl-L-serine <=> Acetate + L-Cysteine. O-Acetyl-L-serine + Hydrogen sulfide <=> L-Cysteine + Acetate (R00897, EC 2.5.1.47). Catalysed by cysteine synthase: cysK (NYR30_08965).
  L-Serine <=> 5,10-Methylenetetrahydromethanopterin. L-Serine + 5,6,7,8-Tetrahydromethanopterin <=> 5,10-Methylenetetrahydromethanopterin + Glycine + H2O (R09099, EC 2.1.2.1). Catalysed by glycine hydroxymethyltransferase: NYR30_02230.
  2-Phospho-D-glycerate <=> 3-Phospho-D-glycerate (R01518, EC 5.4.2.11). Catalysed by 2,3-bisphosphoglycerate-dependent phosphoglycerate mutase: NYR30_11305.
  alpha-D-Glucose 6-phosphate <=> beta-D-Fructose 6-phosphate (R02740, EC 5.3.1.9). Catalysed by glucose-6-phosphate isomerase: pgi.
  3-Fumarylpyruvate <=> Fumarate + Pyruvate. 3-Fumarylpyruvate + H2O <=> Fumarate + Pyruvate (R01085, EC 3.7.1.20). Catalysed by fumarylpyruvate hydrolase: NYR30_01085.
  Formate <=> CO2. Formate + NAD+ <=> H+ + CO2 + NADH (R00519, EC 1.17.1.9). Catalysed by formate dehydrogenase iron-sulfur subunit: fdxH (NYR30_09140); formate dehydrogenase subunit gamma: NYR30_09135.
  D-Gluconic acid <=> 6-Phospho-D-gluconate. ATP + D-Gluconic acid <=> ADP + 6-Phospho-D-gluconate (R01737, EC 2.7.1.12). Catalysed by gluconokinase: NYR30_02100.
  D-Gluconic acid <=> 2-Keto-D-gluconic acid. D-Gluconic acid + NADP+ <=> 2-Keto-D-gluconic acid + NADPH + H+ (R01739, EC 1.1.1.215). Catalysed by glyoxylate/hydroxypyruvate/2-ketogluconate reductase: NYR30_10170.
  2-Dehydro-3-deoxy-D-gluconate <=> (4S)-4,6-Dihydroxy-2,5-dioxohexanoate. 2-Dehydro-3-deoxy-D-gluconate + NAD+ <=> (4S)-4,6-Dihydroxy-2,5-dioxohexanoate + NADH + H+ (R01542, EC 1.1.1.127). Catalysed by 2-dehydro-3-deoxy-D-gluconate 5-dehydrogenase: kduD (NYR30_12725).
  L-Aspartate 4-semialdehyde <=> (2S,4S)-4-Hydroxy-2,3,4,5-tetrahydrodipicolinate. L-Aspartate 4-semialdehyde + Pyruvate <=> (2S,4S)-4-Hydroxy-2,3,4,5-tetrahydrodipicolinate + H2O (R10147, EC 4.3.3.7). Catalysed by 4-hydroxy-tetrahydrodipicolinate synthase: dapA (NYR30_09175).
  L-2,4-Diaminobutanoate <=> 1,3-Diaminopropane. L-2,4-Diaminobutanoate <=> 1,3-Diaminopropane + CO2 (R07650, EC 4.1.1.86). Catalysed by L-2,4-diaminobutyrate decarboxylase: NYR30_01925.
  2-Oxohept-3-enedioate <=> 2,4-Dihydroxyhept-2-enedioate. 2-Oxohept-3-enedioate + H2O <=> 2,4-Dihydroxyhept-2-enedioate (R04132, EC 4.2.1.-). Catalysed by 2-oxo-hept-3-ene-1,7-dioate hydratase: hpaH (NYR30_10245).
  3-Hydroxypimeloyl-CoA <=> 3-Oxopimeloyl-CoA. 3-Hydroxypimeloyl-CoA + NAD+ <=> 3-Oxopimeloyl-CoA + NADH + H+ (R05305, EC 1.1.1.35). Catalysed by 3-hydroxyacyl-CoA dehydrogenase / enoyl-CoA hydratase / 3-hydroxybutyryl-CoA epimerase: NYR30_10320.
  3-Oxopimeloyl-CoA <=> Glutaryl-CoA. 3-Oxopimeloyl-CoA + CoA <=> Glutaryl-CoA + Acetyl-CoA (R05586, EC 2.3.1.16). Catalysed by acetyl-CoA acyltransferase: NYR30_10315.
  Ammonia <=> L-Glutamine. ATP + L-Glutamate + Ammonia <=> ADP + Orthophosphate + L-Glutamine (R00253, EC 6.3.1.2). Catalysed by glutamine synthetase: glnA (NYR30_09245).
  Dimethyl sulfide <=> Dimethyl sulfoxide. Dimethyl sulfide + Menaquinone + H2O <=> Dimethyl sulfoxide + Menaquinol (R09501, EC 1.8.5.3). Catalysed by anaerobic dimethyl sulfoxide reductase subunit A: NYR30_12475; anaerobic dimethyl sulfoxide reductase subunit B: dmsB (NYR30_12480); anaerobic dimethyl sulfoxide reductase subunit C: NYR30_12485.
  3'-Phosphoadenylyl sulfate <=> Adenylyl sulfate. 3'-Phosphoadenylyl sulfate + H2O <=> Adenylyl sulfate + Orthophosphate (R00508, EC 3.1.3.7). Catalysed by 3'(2'), 5'-bisphosphate nucleotidase: cysQ (NYR30_13365).
  O-Succinyl-L-homoserine + Hydrogen sulfide <=> L-Homocysteine + Succinate (R01288, EC 2.5.1.48). Catalysed by cystathionine gamma-synthase: NYR30_08020.
  Thiosulfate <=> Sulfite. Thiosulfate + Cyanide ion <=> Sulfite + Thiocyanate (R01931, EC 2.8.1.1). Catalysed by thiosulfate sulfurtransferase: glpE (NYR30_11335).
  Thiosulfate <=> Tetrathionate. Tetrathionate + 2 e- <=> 2 Thiosulfate (R10150). Catalysed by tetrathionate reductase subunit A: NYR30_12500; tetrathionate reductase subunit B: ttrB (NYR30_12510); tetrathionate reductase subunit C: nrfD (NYR30_12505).
  Parapyruvate <=> Pyruvate. Parapyruvate <=> 2 Pyruvate (R00008, EC 4.1.3.17). Catalysed by 4-hydroxy-4-methyl-2-oxoglutarate aldolase: ligK (NYR30_00510).
  D-Glucose 1-phosphate <=> UDP-glucose. UTP + D-Glucose 1-phosphate <=> Diphosphate + UDP-glucose (R00289, EC 2.7.7.9). Catalysed by UTP--glucose-1-phosphate uridylyltransferase: galU (NYR30_00830).
  4-Carboxy-4-hydroxy-2-oxoadipate <=> Pyruvate + Oxaloacetate. 4-Carboxy-4-hydroxy-2-oxoadipate <=> Oxaloacetate + Pyruvate (R00350, EC 4.1.3.17). Catalysed by 4-hydroxy-4-methyl-2-oxoglutarate aldolase: ligK.
  O-Phospho-L-serine <=> L-Serine. O-Phospho-L-serine + H2O <=> L-Serine + Orthophosphate (R00582, EC 3.1.3.3). Catalysed by phosphoserine phosphatase: serB (NYR30_07225).
  Ethanol <=> Acetaldehyde. Ethanol + NAD+ <=> Acetaldehyde + NADH + H+ (R00754, EC 1.1.1.1). Catalysed by acetaldehyde dehydrogenase / alcohol dehydrogenase: adhE.
  D-Fructose 1-phosphate <=> Glycerone phosphate. D-Fructose 1-phosphate <=> Glycerone phosphate + D-Glyceraldehyde (R02568, EC 4.1.2.13). Catalysed by fructose-bisphosphate aldolase, class II: fbaA.
  alpha-D-Glucose <=> beta-D-Glucose (R01602, EC 5.1.3.3). Catalysed by aldose 1-epimerase: galM (NYR30_09660).
  D-Glucono-1,5-lactone <=> D-Gluconic acid. D-Glucono-1,5-lactone + H2O <=> D-Gluconic acid (R01519, EC 3.1.1.17). Catalysed by gluconolactonase: NYR30_10730.
  Butanal <=> Butanoyl-CoA. Butanal + CoA + NAD+ <=> Butanoyl-CoA + NADH + H+ (R01172, EC 1.2.1.10). Catalysed by acetaldehyde dehydrogenase / alcohol dehydrogenase: adhE.
  myo-Inositol <=> 2,4,6/3,5-Pentahydroxycyclohexanone. myo-Inositol + NAD+ <=> 2,4,6/3,5-Pentahydroxycyclohexanone + NADH + H+ (R01183, EC 1.1.1.18). Catalysed by myo-inositol 2-dehydrogenase / D-chiro-inositol 1-dehydrogenase: iolG (NYR30_10165).
  2,4,6/3,5-Pentahydroxycyclohexanone <=> 3D-3,5/4-Trihydroxycyclohexane-1,2-dione. 2,4,6/3,5-Pentahydroxycyclohexanone <=> 3D-3,5/4-Trihydroxycyclohexane-1,2-dione + H2O (R02782, EC 4.2.1.44). Catalysed by inosose dehydratase: iolE (NYR30_10160).
  3D-3,5/4-Trihydroxycyclohexane-1,2-dione <=> 5-Deoxy-D-glucuronate. 3D-3,5/4-Trihydroxycyclohexane-1,2-dione + H2O <=> 5-Deoxy-D-glucuronate (R08603, EC 3.7.1.22). Catalysed by 3D-(3,5/4)-trihydroxycyclohexane-1,2-dione acylhydrolase (decyclizing): iolD (NYR30_10155).
  5-Deoxy-D-glucuronate <=> 2-Deoxy-5-keto-D-gluconic acid (R08503, EC 5.3.1.30). Catalysed by 5-deoxy-glucuronate isomerase: iolB (NYR30_01995).
  2-Deoxy-5-keto-D-gluconic acid <=> 2-Deoxy-5-keto-D-gluconic acid 6-phosphate. 2-Deoxy-5-keto-D-gluconic acid + ATP <=> 2-Deoxy-5-keto-D-gluconic acid 6-phosphate + ADP (R05661, EC 2.7.1.92). Catalysed by 5-dehydro-2-deoxygluconokinase: iolC (NYR30_10150).
  Benzoyl phosphate <=> Benzoate. Benzoyl phosphate + H2O <=> Benzoate + Orthophosphate (R01421, EC 3.6.1.7). Catalysed by acylphosphatase: NYR30_07020.
  D-Glucuronate <=> D-Fructuronate (R01482, EC 5.3.1.12). Catalysed by glucuronate isomerase: uxaC.
  L-Homoserine <=> O-Phospho-L-homoserine. ATP + L-Homoserine <=> ADP + O-Phospho-L-homoserine (R01771, EC 2.7.1.39). Catalysed by homoserine kinase: thrB (NYR30_02355).
  O-Phospho-L-homoserine <=> L-Threonine. O-Phospho-L-homoserine + H2O <=> L-Threonine + Orthophosphate (R01466, EC 4.2.3.1). Catalysed by threonine synthase: thrC (NYR30_02360).
  L-Homoserine <=> L-Aspartate 4-semialdehyde. L-Homoserine + NAD+ <=> L-Aspartate 4-semialdehyde + NADH + H+ (R01773, EC 1.1.1.3). Catalysed by bifunctional aspartokinase / homoserine dehydrogenase 1: thrA; bifunctional aspartokinase / homoserine dehydrogenase 2: metL.
  L-Homoserine <=> L-Aspartate 4-semialdehyde. L-Homoserine + NADP+ <=> L-Aspartate 4-semialdehyde + NADPH + H+ (R01775, EC 1.1.1.3). Catalysed by bifunctional aspartokinase / homoserine dehydrogenase 1: thrA; bifunctional aspartokinase / homoserine dehydrogenase 2: metL.
  L-Homoserine <=> O-Succinyl-L-homoserine. Succinyl-CoA + L-Homoserine <=> CoA + O-Succinyl-L-homoserine (R01777, EC 2.3.1.46). Catalysed by homoserine O-acetyltransferase/O-succinyltransferase: NYR30_06000.
  (S)-Lactate <=> Pyruvate. (S)-Lactate + NAD+ <=> Pyruvate + NADH + H+ (R00703, EC 1.1.1.27). Catalysed by L-lactate dehydrogenase: NYR30_04985.
  epsilon-Caprolactone <=> 6-Hydroxyhexanoic acid. epsilon-Caprolactone + H2O <=> 6-Hydroxyhexanoic acid (R03751, EC 3.1.1.17). Catalysed by gluconolactonase: NYR30_10730.
  4-Hydroxyphenylacetate <=> 3,4-Dihydroxyphenylacetate. 4-Hydroxyphenylacetate + Oxygen + NADH + H+ <=> 3,4-Dihydroxyphenylacetate + NAD+ + H2O (R02698, EC 1.14.14.9). Catalysed by 4-hydroxyphenylacetate 3-monooxygenase: hpaB (NYR30_10190); flavin reductase (NADH): hpaC (NYR30_10185).
  N-Succinyl-LL-2,6-diaminoheptanedioate <=> LL-2,6-Diaminoheptanedioate. N-Succinyl-LL-2,6-diaminoheptanedioate + H2O <=> Succinate + LL-2,6-Diaminoheptanedioate (R02734, EC 3.5.1.18). Catalysed by succinyl-diaminopimelate desuccinylase: dapE (NYR30_09675).
  LL-2,6-Diaminoheptanedioate <=> meso-2,6-Diaminoheptanedioate (R02735, EC 5.1.1.7). Catalysed by diaminopimelate epimerase: dapF (NYR30_09480).
  meso-2,6-Diaminoheptanedioate <=> L-Lysine. meso-2,6-Diaminoheptanedioate <=> L-Lysine + CO2 (R00451, EC 4.1.1.20). Catalysed by diaminopimelate decarboxylase: lysA (NYR30_00935).
  L-Fucose <=> L-Fuculose (R03163, EC 5.3.1.25, 5.3.1.3). Catalysed by L-fucose/D-arabinose isomerase: fucI (NYR30_10970).
  L-Fuculose <=> L-Fuculose 1-phosphate. ATP + L-Fuculose <=> ADP + L-Fuculose 1-phosphate (R03241, EC 2.7.1.51). Catalysed by L-fuculokinase: fucK (NYR30_10965).
  L-Fuculose 1-phosphate <=> (S)-Lactaldehyde + Glycerone phosphate. L-Fuculose 1-phosphate <=> Glycerone phosphate + (S)-Lactaldehyde (R02262, EC 4.1.2.17). Catalysed by L-fuculose-phosphate aldolase: fucA (NYR30_10955).
  D-Fructose <=> D-Fructose 1-phosphate. Protein N(pi)-phospho-L-histidine + D-Fructose <=> Protein histidine + D-Fructose 1-phosphate (R03232, EC 2.7.1.202). Catalysed by fructose PTS system EIIBC or EIIC component: fruA (NYR30_01645).
  D-Allose 6-phosphate <=> D-Allulose 6-phosphate (R09030, EC 5.3.1.6). Catalysed by ribose 5-phosphate isomerase B: rpiB.
  7-Methyl-3-oxo-6-octenoyl-CoA <=> 5-Methylhex-4-enoyl-CoA + Acetyl-CoA. 7-Methyl-3-oxo-6-octenoyl-CoA + CoA <=> 5-Methylhex-4-enoyl-CoA + Acetyl-CoA (R08091, EC 2.3.1.16). Catalysed by acetyl-CoA acyltransferase: NYR30_10315.
  (2E)-5-Methylhexa-2,4-dienoyl-CoA <=> 3-Hydroxy-5-methylhex-4-enoyl-CoA. (2E)-5-Methylhexa-2,4-dienoyl-CoA + H2O <=> 3-Hydroxy-5-methylhex-4-enoyl-CoA (R08093, EC 4.2.1.17). Catalysed by 3-hydroxyacyl-CoA dehydrogenase / enoyl-CoA hydratase / 3-hydroxybutyryl-CoA epimerase: NYR30_10320.
  3-Hydroxy-5-methylhex-4-enoyl-CoA <=> 5-Methyl-3-oxo-4-hexenoyl-CoA. 3-Hydroxy-5-methylhex-4-enoyl-CoA + NAD+ <=> 5-Methyl-3-oxo-4-hexenoyl-CoA + NADH + H+ (R08094, EC 1.1.1.35). Catalysed by 3-hydroxyacyl-CoA dehydrogenase / enoyl-CoA hydratase / 3-hydroxybutyryl-CoA epimerase: NYR30_10320.
  5-Methyl-3-oxo-4-hexenoyl-CoA <=> 3-Methylcrotonyl-CoA. 5-Methyl-3-oxo-4-hexenoyl-CoA + CoA <=> 3-Methylcrotonyl-CoA + Acetyl-CoA (R08095, EC 2.3.1.16). Catalysed by acetyl-CoA acyltransferase: NYR30_10315.
  O-Phospho-L-serine <=> 3-Phosphonooxypyruvate. O-Phospho-L-serine + 2-Oxoglutarate <=> 3-Phosphonooxypyruvate + L-Glutamate (R04173, EC 2.6.1.52). Catalysed by phosphoserine aminotransferase: serC (NYR30_02975).
  2,3,4,5-Tetrahydrodipicolinate <=> (2S,4S)-4-Hydroxy-2,3,4,5-tetrahydrodipicolinate. 2,3,4,5-Tetrahydrodipicolinate + NAD+ + H2O <=> (2S,4S)-4-Hydroxy-2,3,4,5-tetrahydrodipicolinate + NADH + H+ (R04198, EC 1.17.1.8). Catalysed by 4-hydroxy-tetrahydrodipicolinate reductase: dapB (NYR30_02130).
  2,3,4,5-Tetrahydrodipicolinate <=> (2S,4S)-4-Hydroxy-2,3,4,5-tetrahydrodipicolinate. 2,3,4,5-Tetrahydrodipicolinate + NADP+ + H2O <=> (2S,4S)-4-Hydroxy-2,3,4,5-tetrahydrodipicolinate + NADPH + H+ (R04199, EC 1.17.1.8). Catalysed by 4-hydroxy-tetrahydrodipicolinate reductase: dapB.
  2-Pyrone-4,6-dicarboxylate <=> (1E)-4-Oxobut-1-ene-1,2,4-tricarboxylate. 2-Pyrone-4,6-dicarboxylate + H2O <=> (1E)-4-Oxobut-1-ene-1,2,4-tricarboxylate (R04277, EC 3.1.1.57). Catalysed by 2-pyrone-4,6-dicarboxylate lactonase: NYR30_00505.
  2,3,4,5-Tetrahydrodipicolinate <=> N-Succinyl-2-L-amino-6-oxoheptanedioate. Succinyl-CoA + 2,3,4,5-Tetrahydrodipicolinate + H2O <=> CoA + N-Succinyl-2-L-amino-6-oxoheptanedioate (R04365, EC 2.3.1.117). Catalysed by 2,3,4,5-tetrahydropyridine-2,6-dicarboxylate N-succinyltransferase: dapD (NYR30_08900).
  N-Succinyl-LL-2,6-diaminoheptanedioate <=> N-Succinyl-2-L-amino-6-oxoheptanedioate. N-Succinyl-LL-2,6-diaminoheptanedioate + 2-Oxoglutarate <=> N-Succinyl-2-L-amino-6-oxoheptanedioate + L-Glutamate (R04475, EC 2.6.1.17). Catalysed by acetylornithine/N-succinyldiaminopimelate aminotransferase: NYR30_04070.
  4-Carboxy-4-hydroxy-2-oxoadipate <=> (1E,3E)-4-Hydroxybuta-1,3-diene-1,2,4-tricarboxylate. 4-Carboxy-4-hydroxy-2-oxoadipate <=> (1E)-4-Oxobut-1-ene-1,2,4-tricarboxylate + H2O (R04478, EC 4.2.1.83). Catalysed by 4-oxalmesaconate hydratase: NYR30_00515.
  (1E,3E)-4-Hydroxybuta-1,3-diene-1,2,4-tricarboxylate <=> (1E)-4-Oxobut-1-ene-1,2,4-tricarboxylate. (1E)-4-Oxobut-1-ene-1,2,4-tricarboxylate <=> (1E,3E)-4-Hydroxybuta-1,3-diene-1,2,4-tricarboxylate (R07839, EC 5.3.2.8). Catalysed by 4-oxalomesaconate tautomerase: NYR30_00520.
  trans-3-Chloro-2-propene-1-ol <=> trans-3-Chloroallyl aldehyde. trans-3-Chloro-2-propene-1-ol + NAD+ <=> trans-3-Chloroallyl aldehyde + NADH + H+ (R05233, EC 1.1.1.1). Catalysed by acetaldehyde dehydrogenase / alcohol dehydrogenase: adhE.
  cis-3-Chloro-2-propene-1-ol <=> cis-3-Chloroallyl aldehyde. cis-3-Chloro-2-propene-1-ol + NAD+ <=> cis-3-Chloroallyl aldehyde + NADH + H+ (R05234, EC 1.1.1.1). Catalysed by acetaldehyde dehydrogenase / alcohol dehydrogenase: adhE.
  Benzoylacetyl-CoA <=> Benzoyl-CoA. Benzoylacetyl-CoA + CoA <=> Benzoyl-CoA + Acetyl-CoA (R05506, EC 2.3.1.16). Catalysed by acetyl-CoA acyltransferase: NYR30_10315.
  D-Mannonate <=> 2-Dehydro-3-deoxy-D-gluconate. D-Mannonate <=> 2-Dehydro-3-deoxy-D-gluconate + H2O (R05606, EC 4.2.1.8). Catalysed by mannonate dehydratase: uxuA (NYR30_09930).
  1-Hydroxymethylnaphthalene <=> 1-Naphthaldehyde. 1-Hydroxymethylnaphthalene + NAD+ <=> 1-Naphthaldehyde + NADH + H+ (R06917, EC 1.1.1.1). Catalysed by acetaldehyde dehydrogenase / alcohol dehydrogenase: adhE.
  (2-Naphthyl)methanol <=> 2-Naphthaldehyde. (2-Naphthyl)methanol + NAD+ <=> 2-Naphthaldehyde + NADH + H+ (R06927, EC 1.1.1.1). Catalysed by acetaldehyde dehydrogenase / alcohol dehydrogenase: adhE.
  Gallate <=> 1,2,3-Trihydroxybenzene. Gallate <=> 1,2,3-Trihydroxybenzene + CO2 (R03247, EC 4.1.1.59). Catalysed by gallate decarboxylase subunit B: NYR30_00810.
  1D-chiro-Inositol <=> 1-Keto-D-chiro-inositol. 1D-chiro-Inositol + NAD+ <=> 1-Keto-D-chiro-inositol + NADH + H+ (R09951, EC 1.1.1.369). Catalysed by myo-inositol 2-dehydrogenase / D-chiro-inositol 1-dehydrogenase: iolG.
  3,24-Dioxocholest-4-en-26-oyl-CoA <=> 3-Oxochol-4-en-24-oyl-CoA. 3,24-Dioxocholest-4-en-26-oyl-CoA + CoA <=> 3-Oxochol-4-en-24-oyl-CoA + Propanoyl-CoA (R13467, EC 2.3.1.16). Catalysed by acetyl-CoA acyltransferase: NYR30_10315.
  3,22-Dioxochol-4-en-24-oyl-CoA <=> 3-Oxopregnene-20-carboxyl-CoA. 3,22-Dioxochol-4-en-24-oyl-CoA + CoA <=> 3-Oxopregnene-20-carboxyl-CoA + Acetyl-CoA (R13471, EC 2.3.1.16). Catalysed by acetyl-CoA acyltransferase: NYR30_10315.
  3-[(3aS,4S,5R,7aS)-5-Hydroxy-7a-methyl-1-oxooctahydro-1H-inden-4-yl]-3-oxopropanoyl-CoA <=> (3aS,4S,5R,7aS)-5-Hydroxy-7a-methyl-1-oxooctahydro-1H-indene-4-carboxyl-CoA + Acetyl-CoA. 3-[(3aS,4S,5R,7aS)-5-Hydroxy-7a-methyl-1-oxooctahydro-1H-inden-4-yl]-3-oxopropanoyl-CoA + CoA <=> (3aS,4S,5R,7aS)-5-Hydroxy-7a-methyl-1-oxooctahydro-1H-indene-4-carboxyl-CoA + Acetyl-CoA (R13479, EC 2.3.1.16). Catalysed by acetyl-CoA acyltransferase: NYR30_10315.
  9-Carboxy-6-methyl-3,7-dioxononanoyl-CoA <=> 7-Carboxy-4-methyl-5-oxoheptanoyl-CoA. 9-Carboxy-6-methyl-3,7-dioxononanoyl-CoA + CoA <=> 7-Carboxy-4-methyl-5-oxoheptanoyl-CoA + Acetyl-CoA (R13483, EC 2.3.1.16). Catalysed by acetyl-CoA acyltransferase: NYR30_10315.

Other genes on the map
  kduI (NYR30_12740): 5-dehydro-4-deoxy-D-glucuronate isomerase [K01815; EC 5.3.1.17]
  fucU (NYR30_10960): L-fucose mutarotase [K02431; EC 5.1.3.29]
  fdx (NYR30_09885): ISC system 2Fe-2S type ferredoxin [K04755]

This pathway is Microbial metabolism in diverse environments - Gallibacterium salpingitidis.
KEGG pathway gss01120

Modules complete in this genome
  Pentose phosphate pathway (Pentose phosphate cycle) (M00004)
  Pentose phosphate pathway, oxidative phase, glucose-6P => ribulose-5P (M00006)
  Pentose phosphate pathway, non-oxidative phase, fructose-6P => ribose-5P (M00007)
  Entner-Doudoroff pathway, glucose-6P => glyceraldehyde-3P + pyruvate (M00008)
  Homoprotocatechuate degradation, homoprotocatechuate => 2-oxohept-3-enedioate (M00533)
  Galacturonate degradation, bacteria, galacturonate => pyruvate + glyceraldehyde-3P (M00631)
  Phosphate acetyltransferase-acetate kinase pathway, acetyl-CoA => acetate (M00579)
  CAM (Crassulacean acid metabolism), dark (M00168)

Related pathways
  Glycolysis / Gluconeogenesis; Citrate cycle (TCA cycle); Pentose phosphate pathway; Fructose and mannose metabolism; Ascorbate and aldarate metabolism; Purine metabolism; Glycine, serine and threonine metabolism; Lysine biosynthesis; Lysine degradation; Tyrosine metabolism; Phenylalanine metabolism; Benzoate degradation; Inositol phosphate metabolism; Pyruvate metabolism; Chloroalkane and chloroalkene degradation; Naphthalene degradation; Aminobenzoate degradation; Glyoxylate and dicarboxylate metabolism; Methane metabolism; Carbon fixation by Calvin cycle; Other carbon fixation pathways; Vitamin B6 metabolism; Nicotinate and nicotinamide metabolism; Pinene, camphor and geraniol degradation; Nitrogen metabolism; Sulfur metabolism; Caprolactam degradation
